# Ribosome - Burkholderia sp. CCGE1003
KEGG pathway bgf03010
Organism: Burkholderia sp. CCGE1003 (Prokaryotes > Bacteria > Betaproteobacteria > Burkholderia)
The steps and any description are KEGG's general ones. This genome's genes are matched to them by orthology.
Class: Genetic Information Processing > Translation

## Genes
BC1003_2600: ribosomal protein S1 [K02945]
BC1003_1288: ribosomal protein S2 [K02967]
BC1003_3235: ribosomal protein S3 [K02982]
BC1003_3216: ribosomal protein S4 [K02986]
BC1003_3224: ribosomal protein S5 [K02988]
BC1003_1499: ribosomal protein S6 [K02990]
BC1003_3245: ribosomal protein S7 [K02992]
BC1003_3227: ribosomal protein S8 [K02994]
BC1003_2934: ribosomal protein S9 [K02996]
BC1003_3242: ribosomal protein S10 [K02946]
BC1003_3217: 30S ribosomal protein S11 [K02948]
BC1003_3246: ribosomal protein S12 [K02950]
BC1003_3218: 30S ribosomal protein S13 [K02952]
BC1003_3228: ribosomal protein S14 [K02954]
BC1003_2325: ribosomal protein S15 [K02956]
BC1003_2576: ribosomal protein S16 [K02959]
BC1003_3232: 30S ribosomal protein S17 [K02961]
BC1003_1501: ribosomal protein S18 [K02963]
BC1003_3237: ribosomal protein S19 [K02965]
BC1003_2789: ribosomal protein S20 [K02968]
BC1003_3387: ribosomal protein S21 [K02970]
BC1003_4536: ribosomal protein S21 [K02970]
BC1003_3252: ribosomal protein L1 [K02863]
BC1003_3238: ribosomal protein L2 [K02886]
BC1003_3241: 50S ribosomal protein L3 [K02906]
BC1003_3240: ribosomal protein L4/L1e [K02926]
BC1003_3229: 50S ribosomal protein L5 [K02931]
BC1003_3226: ribosomal protein L6 [K02933]
BC1003_3250: ribosomal protein L7/L12 [K02935]
BC1003_1502: ribosomal protein L9 [K02939]
BC1003_3251: ribosomal protein L10 [K02864]
BC1003_3253: ribosomal protein L11 [K02867]
BC1003_2935: ribosomal protein L13 [K02871]
BC1003_3231: ribosomal protein L14 [K02874]
BC1003_3222: ribosomal protein L15 [K02876]
BC1003_3234: ribosomal protein L16 [K02878]
BC1003_3214: ribosomal protein L17 [K02879]
BC1003_3225: ribosomal protein L18 [K02881]
BC1003_2572: ribosomal protein L19 [K02884]
BC1003_2379: ribosomal protein L20 [K02887]
BC1003_3035: ribosomal protein L21 [K02888]
BC1003_3236: ribosomal protein L22 [K02890]
BC1003_3239: Ribosomal protein L25/L23 [K02892]
BC1003_3230: ribosomal protein L24 [K02895]
BC1003_0310: ribosomal 5S rRNA E-loop binding protein Ctc/L25/TL5 [K02897]
BC1003_3034: ribosomal protein L27 [K02899]
BC1003_2733: ribosomal protein L28 [K02902]
BC1003_3233: ribosomal protein L29 [K02904]
BC1003_3223: ribosomal protein L30 [K02907]
BC1003_1534: ribosomal protein L31 [K02909]
BC1003_2522: ribosomal protein L32 [K02911]
BC1003_2734: ribosomal protein L33 [K02913]
BC1003_3528: ribosomal protein L34 [K02914]
BC1003_2380: ribosomal protein L35 [K02916]
BC1003_3219: ribosomal protein L36 [K02919]
BC1003_R0032: 16S ribosomal RNA [K01977]
BC1003_R0077: 16S ribosomal RNA [K01977]
BC1003_R0068: 16S ribosomal RNA [K01977]
BC1003_R0075: 16S ribosomal RNA [K01977]
BC1003_R0058: 16S ribosomal RNA [K01977]
BC1003_R0082: 16S ribosomal RNA [K01977]
BC1003_R0072: 23S ribosomal RNA [K01980]
BC1003_R0029: 23S ribosomal RNA [K01980]
BC1003_R0085: 23S ribosomal RNA [K01980]
BC1003_R0065: 23S ribosomal RNA [K01980]
BC1003_R0055: 23S ribosomal RNA [K01980]
BC1003_R0080: 23S ribosomal RNA [K01980]
BC1003_R0028: 5S ribosomal RNA [K01985]
BC1003_R0054: 5S ribosomal RNA [K01985]
BC1003_R0064: 5S ribosomal RNA [K01985]
BC1003_R0081: 5S ribosomal RNA [K01985]
BC1003_R0071: 5S ribosomal RNA [K01985]
BC1003_R0086: 5S ribosomal RNA [K01985]
